Terpenoid backbone biosynthesis in Olsenella uli DSM 7084
Subsystem of Olsenella_uli_DSM_7084_SEED_model (Waschina/gapseqEval), a genome-scale metabolic model of Olsenella uli DSM 7084. It holds 14 reactions and 6 genes.
The model file names no subsystems; reactions are grouped by the subsystem or pathway that their identifiers have in BiGG, VMH, KEGG or MetaCyc, so a group may be only a fragment of its pathway.

reaction | equation | compartment | EC | gene rule | PMID
rxn04996_c0: dimethyallyl diphosphate:NADP+ oxidoreductase | NADPH + H+ + 1-Hydroxy-2-methyl-2-butenyl 4-diphosphate → H2O + NADP + DMAPP | cytosol_0 | 1.17.1.2 | fig|633147.4.peg.926 | -
rxn00830_c0: Isopentenyl-diphosphate delta3-delta2-isomerase | Isopentenyldiphosphate ⇌ DMAPP | cytosol_0 | 5.3.3.2 | fig|633147.4.peg.1471 | -
rxn01213_c0: Dimethylallyl-diphosphate:isopentenyl-diphosphate | DMAPP + Isopentenyldiphosphate ⇌ H+ + Geranyldiphosphate + PPi | cytosol_0 | 2.5.1.1 | unknown gene | -
rxn01466_c0: Geranyl-diphosphate:isopentenyl-diphosphate geranyltrans-transferase | Isopentenyldiphosphate + Geranyldiphosphate ⇌ PPi + Farnesyldiphosphate + H+ | cytosol_0 | 2.5.1.10 | unknown gene | -
rxn09345_c0: Undecaprenyl diphosphate synthase | 8 Isopentenyldiphosphate + Farnesyldiphosphate ⇌ 8 PPi + 8 H+ + Bactoprenyl diphosphate | cytosol_0 | 2.5.1.31 | fig|633147.4.peg.907 | -
rxn13477_c0: 2E 6E farnesyl diphosphate isopentenyl diphosphate farnesyltranstransferase adding 3 isopentenyl units | Farnesyldiphosphate + 3 Isopentenyldiphosphate → 3 PPi + all-trans-Hexaprenyl diphosphate + 3 H+ | cytosol_0 | 2.5.1.83 | unknown gene | -
rxn03958_c0: 1-Deoxy-D-xylulose-5-phosphate isomeroreductase | NADP + 2-C-methyl-D-erythritol4-phosphate ⇌ NADPH + H+ + 1-deoxy-D-xylulose5-phosphate | cytosol_0 | 1.1.1.267 | fig|633147.4.peg.909 | -
rxn08352_c0: 1-hydroxy-2-methyl-2-(E)-butenyl 4-diphosphate reductase (dmpp) | NADH + H+ + 1-Hydroxy-2-methyl-2-butenyl 4-diphosphate → H2O + NAD + DMAPP | cytosol_0 | 1.17.1.2 | fig|633147.4.peg.926 | -
rxn01607_c0: ATP:(R)-mevalonate 5-phosphotransferase | ATP + Mevalonic acid ⇌ ADP + H+ + 5-phosphomevalonate | cytosol_0 | 2.7.1.36 | fig|633147.4.peg.432 | -
rxn08756_c0: isopentenyl diphosphate NAD plus oxidoreductase | NADH + H+ + 1-Hydroxy-2-methyl-2-butenyl 4-diphosphate → H2O + NAD + Isopentenyldiphosphate | cytosol_0 | 1.17.1.2 | fig|633147.4.peg.926 | -
rxn04113_c0: isopentenyl-diphosphate:NAD(P)+ oxidoreductase | NADPH + H+ + 1-Hydroxy-2-methyl-2-butenyl 4-diphosphate → H2O + NADP + Isopentenyldiphosphate | cytosol_0 | 1.17.1.2 | fig|633147.4.peg.926 | -
rxn03907_c0: CTP: 2-C-Methyl-D-erythritol 4-phosphate cytidylyltransferase | CTP + 2-C-methyl-D-erythritol4-phosphate → PPi + 4--cytidine5-diphospho-2-C-methyl-D-erythritol | cytosol_0 | 2.7.7.60 | unknown gene | -
rxn03908_c0: ATP 4 Cytidine 5 diphospho 2 C methyl D erythritol 2 phosphotransferase | ATP + 4--cytidine5-diphospho-2-C-methyl-D-erythritol → H+ + ADP + 2-phospho-4--cytidine5-diphospho-2-C-methyl-D-erythritol | cytosol_0 | 2.7.1.148 | unknown gene | -
rxn03910_c0: 2 Phospho 4 cytidine 5 diphospho 2 C methyl D erythritol CMP lyase cyclizing | 2-phospho-4--cytidine5-diphospho-2-C-methyl-D-erythritol ⇌ CMP + 2-C-methyl-D-erythritol2-4-cyclodiphosphate | cytosol_0 | 4.6.1.12 | fig|633147.4.peg.1654 | -

Genes: fig|633147.4.peg.926, fig|633147.4.peg.909, fig|633147.4.peg.1471, fig|633147.4.peg.1654, fig|633147.4.peg.432, fig|633147.4.peg.907